Folate biosynthesis in an organism or community that the file does not name
Subsystem of Model Exported from COBRA Toolbox (mfondi/CDKL5_recombinant_production), a genome-scale metabolic model of an organism or community that the file does not name. It holds 15 reactions and 14 genes.
The model file names no subsystems; reactions are grouped by the subsystem or pathway that their identifiers have in BiGG, VMH, KEGG or MetaCyc, so a group may be only a fragment of its pathway.

reaction | equation | compartment | EC | gene rule | PMID
rxn00302: GTP 7,8-8,9-dihydrolase | H2O + GTP => Formamidopyrimidine nucleoside triphosphate | cytosol | 3.5.4.16 | COBRAProtein84 [PSHA_RS00375] or COBRAProtein85 [PSHA_RS02675] | -
rxn03419: Formamidopyrimidine nucleoside triphosphate 7,8-8,9-dihydrolase | H2O + Formamidopyrimidine nucleoside triphosphate <=> Formate + H+ + 2,5-Diaminopyrimidine nucleoside triphosphate | cytosol | 3.5.4.16 | COBRAProtein84 [PSHA_RS00375] or COBRAProtein85 [PSHA_RS02675] | -
rxn03421: GTP 7,8-8,9-dihydrolase | 2,5-Diaminopyrimidine nucleoside triphosphate <=> 2,5-Diamino-6-(5'-triphosphoryl-3',4'-trihydroxy-2'-oxopentyl)- amino-4-oxopyrimidine | cytosol | 3.5.4.16 | COBRAProtein84 [PSHA_RS00375] or COBRAProtein85 [PSHA_RS02675] | -
rxn03174: 2-Amino-4-hydroxy-6-(erythro-1,2,3-trihydroxypropyl) | 2,5-Diamino-6-(5'-triphosphoryl-3',4'-trihydroxy-2'-oxopentyl)- amino-4-oxopyrimidine => H2O + 7,8-Dihydroneopterin 3'-triphosphate | cytosol | 3.5.4.16 | COBRAProtein84 [PSHA_RS00375] or COBRAProtein85 [PSHA_RS02675] | -
rxn03167: 2-Amino-4-hydroxy-6-(erythro-1,2,3-trihydroxypropyl) | 3 H2O + 7,8-Dihydroneopterin 3'-triphosphate => 3 Phosphate + 3 H+ + Dihydroneopterin | cytosol | 3.1.3.1 | COBRAProtein324 [PSHA_RS14625] and COBRAProtein325 [PSHA_RS14620] and COBRAProtein326 [PSHA_RS17240] | -
rxn02504: 2-Amino-4-hydroxy-6-(D-erythro-1,2,3-trihydroxypropyl)-7,8- | Dihydroneopterin <=> Glycolaldehyde + 6-hydroxymethyl dihydropterin | cytosol | 4.1.2.25 | COBRAProtein245 [PSHA_RS11355] | -
rxn02503: ATP:2-amino-4-hydroxy-6-hydroxymethyl-7,8-dihydropteridine | ATP + 6-hydroxymethyl dihydropterin => AMP + 2-Amino-4-hydroxy-6-hydroxymethyl-7-8-dihydropteridinediphosphate | cytosol | 2.7.6.3 | COBRAProtein331 [PSHA_RS11350] or COBRAProtein332 [PSHA_RS02960] | -
rxn02201: 2-Amino-4-hydroxy-6-hydroxymethyl-7,8-dihydropteridine- | ABEE + 2-Amino-4-hydroxy-6-hydroxymethyl-7-8-dihydropteridinediphosphate <=> PPi + Dihydropteroate | cytosol | 2.5.1.15 | COBRAProtein195 [PSHA_RS04250] | -
rxn02200: 2-Amino-4-hydroxy-6-hydroxymethyl-7,8-dihydropteridine:4- | ABEE + 6-hydroxymethyl dihydropterin <=> H2O + Dihydropteroate | cytosol | 2.5.1.15 | COBRAProtein195 [PSHA_RS04250] | -
rxn01603: 7,8-dihydropteroate:L-glutamate ligase (ADP-forming) | ATP + L-Glutamate + Dihydropteroate => ADP + Phosphate + H+ + Dihydrofolate | cytosol | 6.3.2.17 | COBRAProtein312 [PSHA_RS10265] | -
rxn01313: NADH:6,7-dihydropteridine oxidoreductase | NADH + H+ + Dihydrobiopterin <=> NAD + Tetrahydrobiopterin | cytosol | 1.5.1.34 | COBRAProtein232 [PSHA_RS06090] | -
rxn01314: NADPH:6,7-dihydropteridine oxidoreductase | NADPH + H+ + Dihydrobiopterin <=> NADP + Tetrahydrobiopterin | cytosol | 1.5.1.34 | COBRAProtein232 [PSHA_RS06090] | -
rxn01257: chorismate:L-glutamine aminotransferase | L-Glutamine + Chorismate <=> L-Glutamate + ADC | cytosol | 2.6.1.85 | COBRAProtein213 [PSHA_RS06370] or COBRAProtein417 [PSHA_RS05780] | -
rxn00689: Tetrahydrofolate:L-glutamate gamma-ligase (ADP-forming) | ATP + L-Glutamate + Tetrahydrofolate => ADP + Phosphate + H+ + THF-L-glutamate | cytosol | 6.3.2.17 | COBRAProtein312 [PSHA_RS10265] | -
rxn03841: 4-amino-4-deoxychorismate pyruvate-lyase | ADC => Pyruvate + H+ + ABEE | cytosol | 4.1.3.38 | COBRAProtein241 [PSHA_RS08850] | -